One subsystem of 2676754.3 (emmamglass/bacterialvaginosis_interactions), a genome-scale metabolic model of Bifidobacteriaceae bacterium NR002: 3 reactions and 3 genes.
The model file names no subsystems; reactions are grouped by the subsystem or pathway that their identifiers have in BiGG, VMH, KEGG or MetaCyc, so a group may be only a fragment of its pathway.
Gene identifiers with a prefix, such as gva:HMPREF0424_1276, appear to be sequence matches in KEGG and can belong to other species.

- 6-O-phosphonato-alpha-D-glucopyranose -> Inositol 3-phosphate in the cytosol. 1D-myo-inositol-3-phosphate lyase (isomerizing) (EC 5.5.1.4), encoded by gva:HMPREF0424_1276.
- Inositol 3-phosphate + H2O -> Phosphate + L-Inositol in the cytosol. Myo-Inositol-1(Or 4)-Monophosphatase (EC 3.1.3.25), encoded by gva:HMPREF0424_0896.
- ATP + D-Glucose <-> ADP + H+ + D-glucose-6-phosphate in the cytosol. Hexokinase (EC 2.7.1.1, 2.7.1.2), encoded by gvh:HMPREF9231_0053.

Genes: gva:HMPREF0424_0896, gva:HMPREF0424_1276, gvh:HMPREF9231_0053

Subsystem: Streptomycin biosynthesis